Threonine and Lysine Metabolism in an organism or community that the file does not name
Subsystem of bin.8.strict (franciscozorrilla/metaGEM), a genome-scale metabolic model of an organism or community that the file does not name. It holds 8 reactions and 1 gene.
The model file names no subsystems; reactions are grouped by the subsystem or pathway that their identifiers have in BiGG, VMH, KEGG or MetaCyc, so a group may be only a fragment of its pathway.

1. Aspartate kinase (ASPK), EC 2.7.2.4
   L-Aspartate + ATP ⇌ 4-Phospho-L-aspartate + ADP  (cytosol)

2. Aspartate-semialdehyde dehydrogenase (ASAD), EC 1.2.1.11
   L-Aspartate 4-semialdehyde + NADP+ + Phosphate ⇌ 4-Phospho-L-aspartate + H+ + NADPH  (cytosol)

3. Homoserine dehydrogenase (NADPH) (HSDy), EC 1.1.1.3
   L-Homoserine + NADP+ ⇌ L-Aspartate 4-semialdehyde + H+ + NADPH  (cytosol)
   Genes: NODE_116_length_2182_cov_7_009873

4. Dihydrodipicolinate synthase (DHDPS)
   L-Aspartate 4-semialdehyde + Pyruvate → 2,3-Dihydrodipicolinate + H+ + 2 H2O  (cytosol)

5. Succinyl-diaminopimelate desuccinylase (SDPDS), EC 3.5.1.18
   H2O + N-Succinyl-LL-2,6-diaminoheptanedioate → LL-2,6-Diaminoheptanedioate + Succinate  (cytosol)

6. Diaminopimelate epimerase (DAPE), EC 5.1.1.7
   LL-2,6-Diaminoheptanedioate ⇌ Meso-2,6-Diaminoheptanedioate  (cytosol)

7. Succinyldiaminopimelate transaminase (SDPTA), EC 2.6.1.17
   2-Oxoglutarate + N-Succinyl-LL-2,6-diaminoheptanedioate ⇌ L-Glutamate + N-Succinyl-2-L-amino-6-oxoheptanedioate  (cytosol)

8. Tetrahydrodipicolinate succinylase (THDPS), EC 2.3.1.117
   H2O + Succinyl-CoA + 2,3,4,5-Tetrahydrodipicolinate → CoA + N-Succinyl-2-L-amino-6-oxoheptanedioate  (cytosol)